One subsystem of AGORA2 Salmonella enterica subsp enterica serovar Newport str Levine 15, a genome-scale metabolic model of Salmonella enterica subsp enterica serovar Newport str Levine 15, version 2.01: 21 reactions and 18 genes.

1. acetyl-CoA C-acyltransferase (butanoyl-CoA) (r), EC 2.3.1.16
   Acetyl-CoA + Butanoyl-CoA <-> 3-Oxohexanoyl-CoA + Coenzyme A  (cytosol)
   Genes: (SEENLE15_RS24085 or SEENLE15_RS07680) or (SEENLE15_RS07680 or SEENLE15_RS04350 or SEENLE15_RS24085 or WP_000665980.1)

2. acetyl-CoA C-acyltransferase (hexanoyl-CoA) (r), EC 2.3.1.16
   Acetyl-CoA + Hexanoyl-CoA (n-C6:0CoA) <-> 3-Oxooctanoyl-CoA + Coenzyme A  (cytosol)
   Genes: SEENLE15_RS24085 or SEENLE15_RS07680

3. acetyl-CoA C-acyltransferase (octanoyl-CoA) (r), EC 2.3.1.16
   Acetyl-CoA + Octanoyl-CoA (n-C8:0CoA) <-> 3-Oxodecanoyl-CoA + Coenzyme A  (cytosol)
   Genes: SEENLE15_RS24085 or SEENLE15_RS07680

4. acetyl-CoA C-acyltransferase (decanoyl-CoA) (r), EC 2.3.1.16
   Acetyl-CoA + Decanoyl-CoA (n-C10:0CoA) <-> 3-Oxododecanoyl-CoA + Coenzyme A  (cytosol)
   Genes: SEENLE15_RS07680 or SEENLE15_RS24085

5. acetyl-CoA C-acyltransferase (dodecanoyl-CoA) (r), EC 2.3.1.16
   Acetyl-CoA + Dodecanoyl-CoA (n-C12:0CoA) <-> 3-Oxotetradecanoyl-CoA + Coenzyme A  (cytosol)
   Genes: SEENLE15_RS24085 or SEENLE15_RS07680

6. acetyl-CoA C-acyltransferase (tetradecanoyl-CoA) (r), EC 2.3.1.16
   Acetyl-CoA + Tetradecanoyl-CoA (n-C14:0CoA) <-> 3-oxopalmitoyl-CoA(4-) + Coenzyme A  (cytosol)
   Genes: SEENLE15_RS07680 or SEENLE15_RS24085

7. O-Acylcarnitine acylhydrolase
   Water + O-Acylcarnitine <-> R total + L-Carnitine + proton  (cytosol)
   Genes: WP_000815461.1 or SEENLE15_RS16805

8. crotonobetainyl-CoA: carnitine CoA transferase, EC 2.8.3.21
   L-Carnitine + crotonobetainyl-CoA <-> L-Carnitinyl-CoA + crotonobetaine  (cytosol)
   Genes: SEENLE15_RS20580

9. Butyrobetainyl-CoA conversion to crotonobetainyl-CoA
   gamma-butyrobetainyl-CoA + Nicotinamide adenine dinucleotide <-> crotonobetainyl-CoA + proton + Nicotinamide adenine dinucleotide - reduced  (cytosol)

10. Acylcoa Hydrolase, Cis, Cis-11, 14-Eicosadienoyl Coenzyme A
   cis,cis-11,14-eicosadienoyl-CoA + Water -> Coenzyme A + Cis,Cis-11,14-Eicosadienoic Acid + proton  (cytosol)
   Genes: WP_000425484.1 or SEENLE15_RS08650

11. (13Z,16Z)-Docosadi-13,16-enoyl-CoA hydrolase
   (13Z,16Z)-Docosadi-13,16-enoyl-CoA + Water <-> Coenzyme A + 13,16-Docosadienoic acid + 2 proton  (cytosol)
   Genes: SEENLE15_RS08650 or WP_000425484.1

12. fatty-acyl-ACP hydrolase, EC 3.1.2.21
   Water + Octanoyl-ACP (n-C8:0ACP) -> acyl carrier protein + proton + octanoate (n-C8:0)  (cytosol)
   Genes: SEENLE15_RS08650 or WP_000425484.1

13. Acetyl Coenzyme A Acp Transacylase, EC 2.3.1.38
   acyl carrier protein + Acetyl-CoA <-> Acetyl-ACP + Coenzyme A  (cytosol)
   Genes: SEENLE15_RS14765 and SEENLE15_RS14745

14. fatty-acyl-ACP hydrolase
   Decanoyl-ACP (n-C10:0ACP) + Water <-> acyl carrier protein + caprate + proton  (cytosol)
   Genes: WP_000425484.1 or SEENLE15_RS08650

15. Malonyl Coenzyme A-Acp Transacylase, EC 2.3.1.85
   acyl carrier protein + Malonyl-CoA <-> Coenzyme A + Malonyl-[acyl-carrier protein]  (cytosol)
   Genes: SEENLE15_RS14760

16. (3S)-3-Hydroxyacyl-CoA:NAD+ oxidoreductase
   (S)-3-Hydroxyacyl-CoA + Nicotinamide adenine dinucleotide <-> 3-Oxoacyl-CoA + proton + Nicotinamide adenine dinucleotide - reduced  (cytosol)
   Genes: SEENLE15_RS24080 or SEENLE15_RS07685

17. Palmitoyl Coenzyme A Hydrolase, EC 3.1.2.2
   clupanodonyl CoA + Water -> clupanodonic acid + Coenzyme A + proton  (cytosol)
   Genes: SEENLE15_RS08650 or WP_000425484.1

18. Palmitoyl Coenzyme A Hydrolase, EC 3.1.2.2
   11Z,14Z,17Z-Eicosatrienoyl Coenzyme A + Water -> 11,14,17-Eicosatrienoic acid + Coenzyme A + proton  (cytosol)
   Genes: WP_000425484.1 or SEENLE15_RS08650

19. Palmitoyl Coenzyme A Hydrolase, EC 3.1.2.2
   adrenyl coenzyme A + Water -> adrenic acid + Coenzyme A + proton  (cytosol)
   Genes: SEENLE15_RS08650 or WP_000425484.1

20. Palmitoyl-CoA:retinol O-acyltransferase
   O2 + Palmitoyl-CoA (n-C16:0CoA) + All-trans-Retinol -> Retinyl Palmitate + Coenzyme A + Water  (cytosol)
   Genes: WP_000086692.1 or WP_000582925.1 or SEENLE15_RS07945

21. (5-Glutamyl)-Peptide:Amino-Acid 5-Glutamyltransferase Arachidonic Acid Metabolism, EC 3.4.19.14
   Water + leukotriene C4(2-) <-> L-glutamate + Leukotriene D4  (cytosol)
   Genes: WP_001113049.1

Subsystem: Fatty acid oxidation